Glyoxylate and dicarboxylate metabolism in Acinetobacter baumannii strain 696749.3
Subsystem of iCN718 strain model 696749.3, a genome-scale metabolic model of Acinetobacter baumannii strain 696749.3. It holds 9 reactions and 10 genes.

- Isocitrate <=> Glyoxylate + Succinate in the cytosol. Isocitrate lyase (EC 4.1.3.1), encoded by ABAYE2783.
- Acetyl-CoA + Glyoxylate + H2O => CoA + H+ + L-Malate in the cytosol. Malate synthase (EC 2.3.3.9), encoded by ABAYE2053.
- Formate + NAD+ => CO2 + NADH in the cytosol. Formate dehydrogenase (EC 1.2.1.2), encoded by ABAYE0850.
- Glycolaldehyde + H2O + NAD+ => Glycolate C2H3O3 + 2 H+ + NADH in the cytosol. Glycolaldehyde dehydrogenase (EC 1.2.1.21), no gene assigned.
- 2-Phosphoglycolate + H2O => Glycolate C2H3O3 + Phosphate in the cytosol. Phosphoglycolate phosphatase (EC 3.1.3.18), encoded by ABAYE0081 or ABAYE2988 or ABAYE3373 or ABAYE3498 or ABAYE3835.
- 2-Hydroxy-3-oxopropanoate + H+ + NADH <=> (R)-Glycerate + NAD+ in the cytosol. Tartronate semialdehyde reductase (EC 1.1.1, 1.1.1.60), encoded by ABAYE1786.
- 2-Hydroxy-3-oxopropanoate + H+ + NADPH <=> (R)-Glycerate + NADP+ in the cytosol. Tartronate semialdehyde reductase (NADP), encoded by ABAYE1786.
- NAD+ + L-tartrate <=> H+ + NADH + Oxaloglycolate C4H2O6 in the cytosol. Tartrate dehydrogenase (EC 1.1.1.93), encoded by ABAYE2964.
- NAD+ + Meso Tartaric acid C4H4O6 <=> H+ + NADH + Oxaloglycolate C4H2O6 in the cytosol. Tartrate dehydrogenase (EC 1.1.1.93), encoded by ABAYE2964.

Genes: ABAYE2053, ABAYE2783, ABAYE0850, ABAYE0081, ABAYE2988, ABAYE3373, ABAYE3498, ABAYE3835, ABAYE1786, ABAYE2964